# Cardiolipin Biosynthesis CL(i-13:0/i-15:0/i-13:0/i-16:0) (SMP0057999, PW058924)

Organism: Homo sapiens
Category: Metabolite Pathway / Disease

## Summary
Cardiolipin (CL) is an important component of the inner mitochondrial membrane where it constitutes about 20% of the total lipid composition. It is essential for the optimal function of numerous enzymes that are involved in mitochondrial energy metabolism. (Wikipedia) Cardiolipin biosynthesis occurs mainly in the mitochondria, but there also exists an alternative synthesis route for CDP-diacylglycerol that takes place in the endoplasmic reticulum. This second route may supplement this pathway. All membrane-localized enzymes are coloured dark green in the image. First, dihydroxyacetone phosphate (or glycerone phosphate) from glycolysis is used by the cytosolic enzyme glycerol-3-phosphate dehydrogenase [NAD(+)] to synthesize sn-glycerol 3-phosphate. Second, the mitochondrial outer membrane enzyme glycerol-3-phosphate acyltransferase esterifies an acyl-group to the sn-1 position of sn-glycerol 3-phosphate to form 1-acyl-sn-glycerol 3-phosphate (lysophosphatidic acid or LPA). Third, the enzyme 1-acyl-sn-glycerol-3-phosphate acyltransferase converts LPA into phosphatidic acid (PA or 1,2-diacyl-sn-glycerol 3-phosphate) by esterifying an acyl-group to the sn-2 position of the glycerol backbone. PA is then transferred to the inner mitochondrial membrane to continue cardiolipin synthesis. Fourth, magnesium-dependent phosphatidate cytidylyltransferase catalyzes the conversion of PA into CDP-diacylglycerol. Fifth, CDP-diacylglycerol--glycerol-3-phosphate 3-phosphatidyltransferase synthesizes phosphatidylglycerophosphate (PGP). Sixth, phosphatidylglycerophosphatase and protein-tyrosine phosphatase dephosphorylates PGP to form phosphatidylglycerol (PG). Last, cardiolipin synthase catalyzes the synthesis of cardiolipin by transferring a phosphatidyl group from a second CDP-diacylglycerol to PG. It requires a divalent metal cation cofactor. Newly synthesized cardiolipins undergo remodeling, a process carried out by the enzyme tafazzin. A mutated tafazzin gene disrupts this post-synthetic remodeling and causes Barth syndrome (BTHS), an X-linked human disease (PMID: 16973164). BTHS patients seem to lack acyl specificity and consequently, many potential cardiolipin species can exist (PMID: 16226238).

## Proteins
Phosphatidate cytidylyltransferase 2 (CDS2, O95674); Cardiolipin synthase (CRLS1, Q9UJA2); CDP-diacylglycerol--glycerol-3-phosphate 3-phosphatidyltransferase, mitochondrial (PGS1, Q32NB8); Glycerol-3-phosphate acyltransferase 1, mitochondrial (GPAM, Q9HCL2); Glycerol-3-phosphate dehydrogenase [NAD(+)], cytoplasmic (GPD1, P21695); Phosphatidylglycerophosphatase and protein-tyrosine phosphatase 1 (PTPMT1, Q8WUK0); 1-acyl-sn-glycerol-3-phosphate acyltransferase epsilon (AGPAT5, Q9NUQ2)

## Metabolites
CDP-DG(i-13:0/i-15:0); CDP-DG(i-13:0/i-16:0); CL(i-13:0/i-15:0/i-13:0/i-16:0); Coenzyme A; Cytidine monophosphate; Cytidine triphosphate; Dihydroxyacetone phosphate; Glycerol 3-phosphate; Hydrogen Ion; Isopentadecanoyl-CoA; Isotridecanoyl-CoA; LPA(i-13:0/0:0); NAD; NADH; PA(i-13:0/i-15:0); PG(i-13:0/i-15:0); PGP(i-13:0/i-15:0); Phosphate; Pyrophosphate; Water

## Reactions
1. NADH + Dihydroxyacetone phosphate + Hydrogen Ion => NAD + Glycerol 3-phosphate; enzyme: Glycerol-3-phosphate dehydrogenase [NAD(+)], cytoplasmic (GPD1)
2. Isotridecanoyl-CoA + Glycerol 3-phosphate => Coenzyme A + LPA(i-13:0/0:0); enzyme: Glycerol-3-phosphate acyltransferase 1, mitochondrial (GPAM)
3. LPA(i-13:0/0:0) + Isopentadecanoyl-CoA => Coenzyme A + PA(i-13:0/i-15:0); enzyme: 1-acyl-sn-glycerol-3-phosphate acyltransferase epsilon (AGPAT5)
4. PA(i-13:0/i-15:0) + Cytidine triphosphate => CDP-DG(i-13:0/i-15:0) + Pyrophosphate; enzyme: Phosphatidate cytidylyltransferase 2 (CDS2); EC 2.7.7.41
5. CDP-DG(i-13:0/i-15:0) + Glycerol 3-phosphate => Cytidine monophosphate + PGP(i-13:0/i-15:0); enzyme: CDP-diacylglycerol--glycerol-3-phosphate 3-phosphatidyltransferase, mitochondrial (PGS1); EC 2.7.8.5
6. Water + PGP(i-13:0/i-15:0) => PG(i-13:0/i-15:0) + Phosphate; enzyme: Phosphatidylglycerophosphatase and protein-tyrosine phosphatase 1 (PTPMT1)
7. PG(i-13:0/i-15:0) + CDP-DG(i-13:0/i-16:0) => Cytidine monophosphate + CL(i-13:0/i-15:0/i-13:0/i-16:0); enzyme: Cardiolipin synthase (CRLS1)

## Linked pathways
Glycolysis via Dihydroxyacetone phosphate

## References
PMID 16678169, PMID 21173190, PMID 22409430, PMID 18238778, PMID 16460752, PMID 24549054, PMID 7772607, PMID 14702039, PMID 17974005